Lactobacillus rhamnosus strain Lrh34 (Tjmoutinho/Lactobacillus), a genome-scale metabolic model of Lacticaseibacillus rhamnosus: subsystems with one or two reactions
The model file names no subsystems; reactions are grouped by the subsystem or pathway that their identifiers have in BiGG, VMH, KEGG or MetaCyc, so a group may be only a fragment of its pathway.

Limonene and pinene degradation
- H2O + NAD + trans-2-Methyl-5-isopropylhexa-2,5-dienal <=> NADH + 2 H+ + trans-2-Methyl-5-isopropylhexa-2,5-dienoic acid in the cytosol. trans-2-Methyl-5-isopropylhexa-2,5-dienal dehydrogenase (EC 1.2.1.-), encoded by 47715_._151_._peg_._226.
- H2O + NAD + cis-2-Methyl-5-isopropylhexa-2,5-dienal <=> NADH + 2 H+ + cis-2-Methyl-5-isopropylhexa-2,5-dienoic acid in the cytosol. cis-2-Methyl-5-isopropylhexa-2,5-dienal dehydrogenase (EC 1.2.1.-), encoded by 47715_._151_._peg_._226.

S-adenosyl-L-methionine cycle I
- S-Ribosylhomocysteine => Homocysteine + 4-5-dihydroxy-2-3-pentanedione in the cytosol. S-ribosylhomocysteine lyase (EC 4.4.1.21), encoded by 47715_._151_._peg_._727.

superpathway of purines degradation in plants
- H2O + H+ + Guanosine <=> NH3 + Xanthosine in the cytosol. Guanosine aminohydrolase (EC 3.5.4.15), encoded by 47715_._151_._peg_._2879.

glycerol-3-phosphate to cytochrome bo oxidase electron transfer
- Glycerol-3-phosphate + Ubiquinone-8 => Glycerone-phosphate + Ubiquinol-8 in the cytosol. sn-glycerol 3-phosphate:ubiquinone-8 oxidoreductase (EC 1.1.5.3, 1.1.99.5), encoded by 47715_._151_._peg_._83.
- Glycerol-3-phosphate + 2-Demethylmenaquinone 8 => Glycerone-phosphate + 2-Demethylmenaquinol 8 in the cytosol. anaerobic glycerol-3-phosphate dehydrogenase (EC 1.1.5.3, 1.1.99.5), encoded by 47715_._151_._peg_._83.

superpathway of (Kdo)2-lipid A biosynthesis
- D-Arabinose5-phosphate <=> D-Ribulose5-phosphate in the cytosol. D-arabinose-5-phosphate aldose-ketose-isomerase (EC 5.3.1.13), encoded by 47715_._151_._peg_._571.

(aminomethyl)phosphonate degradation
- H2O + PPi => 2 Phosphate + H+ in the cytosol. diphosphate phosphohydrolase (EC 3.6.1.1), encoded by 47715_._151_._peg_._2500.

beta-Alanine metabolism
- H2O + N-Acetyl-beta-alanine <=> Acetate + beta-Alanine in the cytosol. N-Acetyl-beta-alanine amidohydrolase (EC 3.5.1.21), encoded by 47715_._151_._peg_._1423 or 47715_._151_._peg_._1465.
- beta-Alanyl-CoA <=> NH3 + Acrylyl-CoA in the cytosol. beta-alanyl-CoA ammonia-lyase (acryloyl-CoA-forming) (EC 4.3.1.6), encoded by 47715_._151_._peg_._400.

Phosphonate and phosphinate metabolism
- CTP + Ciliatine <=> PPi + H+ + CMPciliatine in the cytosol. CTP:ethanolamine-phosphate cytidylyltransferase (EC 2.7.7.14), encoded by 47715_._151_._peg_._1136.

2-deoxy-D-glucose 6-phosphate degradation
- NAD + 2-Deoxy-D-gluconate <=> NADH + H+ + 3-Dehydro-2-deoxy-D-gluconate in the cytosol. 2-deoxy-D-gluconate 3-dehydrogenase (EC 1.1.1.125), encoded by 47715_._151_._peg_._572.

pyruvate fermentation to opines
- H2O + NAD + beta-Alanopine <=> NADH + Pyruvate + H+ + beta-Alanine in the cytosol. N-(D-1-carboxyethyl)-beta-alanine:NAD+ oxidoreductase (beta-alanine-forming) (EC 1.5.1.26), encoded by 47715_._151_._peg_._1729.

Fatty Acid Degradation
- 2 Acetyl-CoA <=> CoA + Acetoacetyl-CoA in the cytosol. Acetyl-CoA:acetyl-CoA C-acetyltransferase (EC 2.3.1.9), encoded by 47715_._151_._peg_._1400 or 47715_._151_._peg_._1400.
- NAD + 1-Alcohol <=> NADH + H+ + RCHO in the cytosol. primary_alcohol:NAD+ oxidoreductase (EC 1.1.1.1, 1.1.1.71), encoded by 47715_._151_._peg_._555 or 47715_._151_._peg_._720.

Steroid biosynthesis
- S-Adenosyl-L-methionine + Cycloartenol <=> S-Adenosyl-homocysteine + H+ + 24-Methylenecycloartanol in the cytosol. rxn07312 (EC 2.1.1.41), encoded by 47715_._151_._peg_._1730.
- S-Adenosyl-L-methionine + Zymosterol <=> S-Adenosyl-homocysteine + H+ + Fecosterol in the cytosol. S-Adenosyl-L-methionine:zymosterol C-methyltransferase (EC 2.1.1.41), encoded by 47715_._151_._peg_._1730.

fructan biosynthesis
- 2 Sucrose <=> D-Glucose + 1F-beta-D-Fructosylsucrose in the cytosol. sucrose:sucrose 1'-beta-D-fructosyltransferase (EC 2.4.1.99), encoded by 47715_._151_._peg_._1421 or 47715_._151_._peg_._346.

glycerol degradation I
- Glycerol [cytosol] <=> Glycerol [extracellular]. glycerol transport in/out via diffusion reversible, encoded by 47715_._151_._peg_._693 or 47715_._151_._peg_._84.

citrate lyase activation
- ATP + Dephospho-CoA <=> Adenine + 2'-(5''-triphosphoribosyl)-3'-dephospho-CoA in the cytosol. ATP:3'-dephospho-CoA 5-triphosphoribosyltransferase (EC 2.4.2.52, 2.7.8.25), encoded by 47715_._151_._peg_._979.

Clavulanic acid biosynthesis
- L-Arginine + Glyceraldehyde3-phosphate <=> Phosphate + H+ + L-N2-(2-Carboxyethyl)arginine in the cytosol. rxn03762 (EC 2.5.1.66), encoded by 47715_._151_._peg_._1270.

Aminobenzoate degradation
- H2O + Benzamide => NH3 + Benzoate in the cytosol. Acylamide aminohydrolase (EC 3.5.1.4), encoded by 47715_._151_._peg_._1959.

Synthesis and degradation of ketone bodies
- H2O + Acetyl-CoA + Acetoacetyl-CoA => CoA + H+ + HMG-CoA in the cytosol. acetyl-CoA:acetoacetyl-CoA C-acetyltransferase (thioester-hydrolysing, carboxymethyl-forming) (EC 2.3.3.10, 4.1.3.5), encoded by 47715_._151_._peg_._1398 or 47715_._151_._peg_._2534.

Arachidonic acid metabolism
- 2 GSH + 15(S)-HPETE <=> H2O + Oxidized glutathione + 15(S)-HETE in the cytosol. Glutathione: 15-HPETE oxidoreductase (EC 1.11.1.9), encoded by 47715_._151_._peg_._859.
- 2 GSH + 5(S)-HPETE <=> H2O + Oxidized glutathione + 5-HETE in the cytosol. Glutathione: 5-HPETE oxidoreductase (EC 1.11.1.9), encoded by 47715_._151_._peg_._859.

Ether lipid metabolism
- CMP + 2 H+ + Plasmenylethanolamine <=> CDPethanolamine + 1-Alkenyl-2-acylglycerol in the cytosol. rxn07261 (EC 2.7.8.1), encoded by 47715_._151_._peg_._2368.
- CDPethanolamine + 1-Alkyl-2-acylglycerol <=> CMP + 2 H+ + 1-Alkyl-2-acylglycerophosphoethanolamine in the cytosol. CDPethanolamine:1-alkyl-2-acylglycerol ethanolaminephosphotransferase (EC 2.7.8.1), encoded by 47715_._151_._peg_._2368.

Lipoic acid metabolism
- ATP + Lipoate <=> PPi + Lipoyl-AMP in the cytosol. ATP:lipoate adenylyltransferase (EC 2.7.7.63), encoded by 47715_._151_._peg_._2206.

succinoglycan biosynthesis
- UDP-galactose + Undecaprenylphosphate <=> UMP + alpha-D-Galactosyl-diphosphoundecaprenol in the cytosol. UDP galactose:undecaprenyl-phosphate galactose phosphotransferase (EC 2.7.8.6), encoded by 47715_._151_._peg_._595 or 47715_._151_._peg_._637.

Selenocompound metabolism
- H+ + Selenophosphate + L-Seryl-tRNA(Sec) <=> Phosphate + L-Selenocysteinyl-tRNA(Sec) in the cytosol. selenophosphate:L-seryl-tRNASec selenium transferase (EC 2.9.1.1), encoded by 47715_._151_._peg_._1143 or 47715_._151_._peg_._1504.

Polycyclic aromatic hydrocarbon degradation
- H2O + NAD + 1-Hydroxy-2-naphthaldehyde <=> NADH + 2 H+ + 1-Hydroxy-2-naphthoate in the cytosol. rxn03921 (EC 1.2.1.-), encoded by 47715_._151_._peg_._226.
- H2O + NAD + o-Formylbenzoic acid <=> NADH + 2 H+ + Phthalate in the cytosol. 2-formylbenzoate:NAD+ oxidoreductase (EC 1.2.1.78), encoded by 47715_._151_._peg_._226.

Lysine degradation
- 2-Oxo-6-aminocaproate => H2O + H+ + delta1-Piperideine-2-carboxylate in the cytosol. 6-Amino-2-oxohexanoate cyclation, no gene assigned.
- H2O + NADP + Lysopine <=> NADPH + Pyruvate + L-Lysine + H+ in the cytosol. N2-(D-1-carboxylethyl)-L-lysine:NADP+ oxidoreductase (L-lysine-forming) (EC 1.5.1.16), encoded by 47715_._151_._peg_._1424.

Flavone and flavonol biosynthesis
- S-Adenosyl-L-methionine + Apigenin <=> S-Adenosyl-homocysteine + H+ + Acacetin in the cytosol. S-Adenosyl-L-methionine:5,7,4'-trihydroxyflavone 4'-O-methyltransferase (EC 2.1.1.75), encoded by 47715_._151_._peg_._2804.

rubber biosynthesis
- Isopentenyldiphosphate + Farnesyldiphosphate => PPi + H+ + trans,trans,cis-Geranylgeranyl diphosphate in the cytosol. Farnesyl diphosphate:Isopentenyl diphosphate farnesyl cistransferase (EC 2.5.1.-), encoded by 47715_._151_._peg_._2464.

Nitrogen metabolism
- H2O + NADP + Nitrite <=> NADPH + H+ + Nitrate in the cytosol. nitrite:NADP+ oxidoreductase (EC 1.7.1.2, 1.7.1.3), encoded by 47715_._151_._peg_._842.

sophoraflavanone G biosynthesis
- DMAPP + Leachianone G <=> PPi + H+ + Sophoraflavanone G in the cytosol. dimethylallyl-diphosphate:leachianone-G 2''-dimethylallyltransferase (EC 2.5.1.71), encoded by 47715_._151_._peg_._3067 or 47715_._151_._peg_._3074.

glycerol degradation V
- Phosphoenolpyruvate + Glycerone <=> Pyruvate + Glycerone-phosphate in the cytosol. Phosphoenolpyruvate:glycerone phosphotransferase (EC 2.7.1.121), encoded by 47715_._151_._peg_._1035 or 47715_._151_._peg_._1035 or 47715_._151_._peg_._1036 or 47715_._151_._peg_._1037.

heterolactic fermentation
- NAD + 6-Phospho-D-gluconate <=> NADH + CO2 + D-Ribulose5-phosphate in the cytosol. rxn11040 (EC 1.1.1.343, 1.1.1.44), encoded by 47715_._151_._peg_._1125 or 47715_._151_._peg_._1193.

ATP biosynthesis
- ADP [cytosol] + Phosphate [cytosol] + 4 H+ [extracellular] <=> H2O [cytosol] + ATP [cytosol] + 3 H+ [cytosol]. F(1)-ATPase (EC 3.6.3.14, 7.1.2.2), encoded by 47715_._151_._peg_._984 and 47715_._151_._peg_._985 and 47715_._151_._peg_._986 and 47715_._151_._peg_._988 and 47715_._151_._peg_._989.

D-Alanine metabolism
- L-Alanine <=> D-Alanine in the cytosol. alanine racemase (EC 5.1.1.1), encoded by 47715_._151_._peg_._1261 or 47715_._151_._peg_._1210.
- ATP + 2 D-Alanine => ADP + Phosphate + H+ + Ala-Ala in the cytosol. D-AlanineD-Alanine ligase (ADP-forming) (EC 6.3.2.4), no gene assigned.

Lipopolysaccharide biosynthesis
- CTP + KDO => PPi + H+ + CMP-KDO in the cytosol. CTP:3-deoxy-D-manno-octulosonate cytidylyltransferase (EC 2.7.7.38), encoded by 47715_._151_._peg_._2465.

superpathway of methylglyoxal degradation
- D-Lactate + Ubiquinone-8 => Pyruvate + Ubiquinol-8 in the cytosol. D-lactate dehydrogenase (EC 1.1.-.-, 1.1.2.4, 1.1.5.-), encoded by 47715_._151_._peg_._185 or 47715_._151_._peg_._2479.

aerobic respiration I (cytochrome c)
- NADH + H+ + Ubiquinone-8 => NAD + Ubiquinol-8 in the cytosol. dihydronicotinamide adenine dinucleotide-coenzyme Q reductase (EC 1.6.5.2, 1.6.5.3, 1.6.5.9), encoded by 47715_._151_._peg_._1273.

dibenzothiophene desulfurization
- H2O + 2'-Hydroxybiphenyl-2-sulfinate <=> Sulfite + 2-Biphenylol in the cytosol. 2'-hydroxybiphenyl-2-sulfinate sulfohydrolase (EC 3.13.1.3), encoded by 47715_._151_._peg_._558.

lactose degradation II
- H2O + 3-Ketolactose <=> beta-D-Glucose + 3-Keto-beta-D-galactose in the cytosol. 3-Ketolactose galactohydrolase (EC 3.2.1.23), encoded by 47715_._151_._peg_._1464.

Carotenoid biosynthesis
- Violaxanthin <=> Neoxanthin in the cytosol. violaxanthin-neoxanthin isomerase (epoxide-opening) (EC 5.3.99.9), encoded by 47715_._151_._peg_._1789 or 47715_._151_._peg_._2526.
- 9'-cis-Neoxanthin <=> 9-cis-Violaxanthin in the cytosol. violaxanthin-neoxanthin isomerase (epoxide-opening) (EC 5.3.99.9), encoded by 47715_._151_._peg_._1789 or 47715_._151_._peg_._2526.

Cyanoamino acid metabolism
- (Z)-Phenylacetaldehyde oxime <=> H2O + Benzyl cyanide in the cytosol. (Z)-phenylacetaldehyde-oxime hydro-lyase (EC 4.99.1.7), encoded by 47715_._151_._peg_._1261.

ophiobolin F biosynthesis
- Isopentenyldiphosphate + Geranylgeranyl diphosphate => PPi + H+ + pendp in the cytosol. geranylgeranyl-diphosphate:isopentenyl-diphosphate transtransferase (EC 2.5.1.81), encoded by (47715_._151_._peg_._2180 or 47715_._151_._peg_._2423) or 47715_._151_._peg_._2181.

Metabolism of xenobiotics by cytochrome P450
- NADH + H+ + Chloral hydrate <=> H2O + NAD + Trichloroethanol in the cytosol. Trichloroethanol:NAD+ oxidoreductase (EC 1.1.1.1), encoded by 47715_._151_._peg_._555 or 47715_._151_._peg_._720.

Glycosphingolipid biosynthesis - ganglio series
- CMP-N-acetylneuraminate + GM3 <=> CMP + H+ + GD3 in the cytosol. CMP-N-acetylneuraminate:alpha-N-acetylneuraminyl-2,3-beta-D-galactoside alpha-2,8-N-acetylneuraminyltransferase (EC 2.4.99.8), encoded by 47715_._151_._peg_._2627.
- H2O + GM1 <=> Galactose + GM2 in the cytosol. D-Galactosyl-N-acetyl-D-galactosaminyl-(N-acetylneuraminyl)-D- galactosyl-D-glucosylceramide galactohydrolase (EC 3.2.1.23), encoded by 47715_._151_._peg_._1464.

Benzoate degradation
- H+ + 4-Carboxymuconolactone => CO2 + 3-oxoadipate-enol-lactone in the cytosol. 4-Carboxymuconolactone carboxy-lyase (EC 4.1.1.44), encoded by 47715_._151_._peg_._2724 or 47715_._151_._peg_._2725.
- H2O + NAD + CO2 + Quinol => NADH + O2 + 2 H+ + 4-Hydroxybenzoate in the cytosol. 4-hydroxybenzoate,NADH:oxygen oxidoreductase (1-hydroxylating, decarboxylating) (EC 1.14.13.64), no gene assigned.

long-chain fatty acid activation
- ATP + CoA + ocdca => PPi + AMP + H+ + strcoa in the cytosol. acyl-coenzyme A ligase (EC 6.2.1.3), encoded by 47715_._151_._peg_._437.
- ATP + CoA + Myristic acid => PPi + AMP + H+ + Myristoyl-CoA in the cytosol. acyl-coenzyme A ligase (EC 6.2.1.3), encoded by 47715_._151_._peg_._437.

vicianin bioactivation
- Mandelonitrile + Vicianose <=> H2O + (R)-Vicianin in the cytosol. rxn02604 (EC 3.2.1.119), encoded by 47715_._151_._peg_._583.

L-lysine biosynthesis V
- NADPH + H+ + N2-Acetyl-L-aminoadipyl-delta-phosphate => NADP + Phosphate + N2-Acetyl-L-aminoadipate semialdehyde in the cytosol. rxn04658 (EC 1.2.1.-), encoded by 47715_._151_._peg_._226.

superpathway of cytosolic glycolysis (plants), pyruvate dehydrogenase and TCA cycle
- NAD + CoA + 2-Oxoglutarate <=> NADH + CO2 + Succinyl-CoA in the cytosol. 2-Oxoglutarate dehydrogenase complex (EC 1.2.1.M9, 1.2.4.2, 1.8.1.4), encoded by 47715_._151_._peg_._1053.

Drug metabolism - other enzymes
- PRPP + 5-FU <=> PPi + 5-Fluorouridine monophosphate in the cytosol. 5-fluorouridine monophosphate:diphosphate phospho-alpha-D-ribosyl-transferase (EC 2.4.2.10), encoded by 47715_._151_._peg_._2841 or 47715_._151_._peg_._2842.
- H2O + H+ + 5'-Deoxy-5-fluorocytidine <=> NH3 + Doxifluridine in the cytosol. 5'-deoxy-5-fluorocytidine aminohydrolase (EC 3.5.4.5), encoded by 47715_._151_._peg_._2630.

Styrene degradation
- H2O + Acrylamide => NH3 + Acrylate in the cytosol. AMID5 (EC 3.5.1.4), encoded by 47715_._151_._peg_._1959.

C5-Branched dibasic acid metabolism
- CO2 + 2-Oxobutyrate <=> H+ + Methyloxaloacetate in the cytosol. methyloxaloacetate carboxy-lyase (2-oxobutanoate-forming) (EC 4.1.1.3), encoded by 47715_._151_._peg_._2185 or 47715_._151_._peg_._2685.
- L-Citramalyl-CoA <=> H2O + Itaconyl-CoA in the cytosol. (3S)-citramalyl-CoA hydro-lyase (itaconyl-CoA-forming) (EC 4.2.1.56), encoded by 47715_._151_._peg_._528.

Tyrosine metabolism
- O2 + 2 p-hydroxyphenylpyruvate <=> 2 CO2 + 2 4-Hydroxyphenylacetate in the cytosol. 4-Hydroxyphenylpyruvate:oxygen oxidoreductase (decarboxylating) (EC 1.2.3.13), encoded by 47715_._151_._peg_._2533 or 47715_._151_._peg_._2535 or 47715_._151_._peg_._3008.
- NAD + 3,4-Dihydroxyphenylethyleneglycol <=> NADH + H+ + 3,4-Dihydroxymandelaldehyde in the cytosol. 3,4-Dihydroxyphenylethyleneglycol:NAD+ oxidoreductase (EC 1.1.1.1), encoded by 47715_._151_._peg_._555 or 47715_._151_._peg_._720.

sedoheptulose bisphosphate bypass
- ATP + Sedoheptulose7-phosphate <=> ADP + H+ + Sedoheptulose 1,7-bisphosphate in the cytosol. ATP:Sedoheptulose 7-phosphate 1-phosphotransferase (EC 2.7.1.11), encoded by 47715_._151_._peg_._1753 or 47715_._151_._peg_._2716.

pentose phosphate pathway (oxidative branch) I
- NADP + D-glucose-6-phosphate <=> NADPH + H+ + 6-phospho-D-glucono-1-5-lactone in the cytosol. D-glucose-6-phosphate:NADP+ 1-oxidoreductase (EC 1.1.1.363, 1.1.1.49), encoded by 47715_._151_._peg_._718.

2'-deoxymugineic acid phytosiderophore biosynthesis
- 3 S-Adenosyl-L-methionine <=> 4 H+ + 3 5-Methylthioadenosine + Nicotianamine in the cytosol. S-adenosyl-L-methionine:S-adenosyl-L-methionine 3-amino-3-carboxypropyltransferase (EC 2.5.1.43), encoded by 47715_._151_._peg_._1089.

superpathway of pentose and pentitol degradation
- D-Arabinonate <=> H2O + 2-Dehydro-3-deoxy-D-xylonate in the cytosol. D-Arabinonate hydro-lyase (EC 4.2.1.5), encoded by 47715_._151_._peg_._1032.

superpathway of chorismate metabolism
- 1-4-Dihydroxy-2-naphthoate + Farnesylfarnesylgeraniol => CO2 + PPi + 2-Demethylmenaquinol 8 in the cytosol. 1,4-dihydroxy-2-naphthoate octaprenyltransferase (EC 2.5.1.74), no gene assigned.
- S-Adenosyl-L-methionine + 2-Demethylmenaquinol 8 => S-Adenosyl-homocysteine + H+ + Menaquinol 8 in the cytosol. S-adenosylmethione:2-demthylmenaquinole methyltransferase (menaquinone 8) (EC 2.1.1.163), no gene assigned.

glycine betaine biosynthesis IV (from glycine)
- S-Adenosyl-homocysteine + H+ + BET => S-Adenosyl-L-methionine + Dimethylglycine in the cytosol. S-adenosyl-L-methionine:N,N-dimethylglycine N-methyltransferase (EC 2.1.1.-, 2.1.1.157, 2.1.1.161), no gene assigned.
- S-Adenosyl-homocysteine + H+ + Dimethylglycine => S-Adenosyl-L-methionine + Sarcosine in the cytosol. S-adenosyl-L-methionine:sarcosine N-methyltransferase (EC 2.1.1.-, 2.1.1.156, 2.1.1.157), no gene assigned.

L-leucine degradation I
- NAD + CoA + 4MOP => NADH + CO2 + Isovaleryl-CoA in the cytosol. 4-methyl-2-oxopentanoate:NAD+ oxidoreductase (CoA-mehtylpropanoylating) (EC 1.2.1.25), no gene assigned.

enterobacterial common antigen biosynthesis
- UDP-N-acetylglucosamine + Undecaprenylphosphate => UMP + Undecaprenyl diphospho N-acetyl-glucosamine in the cytosol. UDP-N-acetyl-D-glucosamine:undecaprenyl-phosphate N-acetyl-D-glucosamine phosphotransferase (EC 2.7.8.33), no gene assigned.

poly(ribitol phosphate) wall teichoic acid biosynthesis I (B. subtilis)
- UDP-N-acetyl-D-mannosamine + Undecaprenyl diphospho N-acetyl-glucosamine => UDP + N-Acetyl-beta-D-mannosaminyl-1,4-N-acetyl-D- glucosaminyldiphosphoundecaprenol in the cytosol. UDP-N-acetyl-D-mannosamine:N-acetyl-beta-D-glucosaminyldiphosphoundecaprenol beta-1,4-N-acetylmannosaminyltransferase (EC 2.4.1.187), no gene assigned.

L-isoleucine degradation I
- NAD + CoA + 3MOP => NADH + CO2 + 2-Methylbutyryl-CoA in the cytosol. (S)-3-methyl-2-oxopentanoate:NAD+ 2-oxidoreductase (CoA-methylbutanoylating) (EC 1.2.1.-, 1.2.1.25), no gene assigned.